One subsystem of Path2Models BMID000000141544, a genome-scale metabolic model of Enterobacter sp. (strain 638): 1 reaction and 1 gene.
The model assigns no subsystems; reactions are grouped by the KEGG pathway of their KEGG reaction, so a group may be only a fragment of its pathway. Arrows are two-way because the pipeline did not curate directions.

1. Penicillin hydrolase, EC 3.5.2.6
   H2O + penicillin <=> penicilloic acid  (intracellular)
   Genes: Ent638_0339

Subsystem: Penicillin and cephalosporin biosynthesis